SRR9206042.asm1 (Gibbons-Lab/2021_microbiome_course_data): Lipid Metabolism
Organism: an organism or community that the file does not name
6 reactions and 4 genes.
The model file names no subsystems; reactions are grouped by the subsystem or pathway that their identifiers have in BiGG, VMH, KEGG or MetaCyc, so a group may be only a fragment of its pathway.

- Sn-Glycero-3-phosphocholine + H2O -> Choline + Glycerol 3-phosphate + H+ in the extracellular space. Glycerophosphodiester phosphodiesterase (Glycerophosphocholine), encoded by k141_57_16 or k141_8_168.
- Glycerophosphoglycerol + H2O -> Glycerol 3-phosphate + Glycerol + H+ in the extracellular space. Glycerophosphodiester phosphodiesterase (Glycerophosphoethanolamine), encoded by k141_57_16 or k141_8_168.
- Glycerophosphoserine + H2O -> Glycerol 3-phosphate + H+ + L-Serine in the extracellular space. Glycerophosphodiester phosphodiesterase (Glycerophosphoserine), encoded by k141_57_16 or k141_8_168.
- Glycerophosphoglycerol [extracellular space] + H2O [cytosol] -> Glycerol 3-phosphate [cytosol] + Glycerol [cytosol] + H+ [cytosol]. Glycerophosphodiester phosphodiesterase (Glycerophosphoglycerol), encoded by k141_57_16 or k141_8_168.
- ATP + Glycerol -> ADP + Glycerol 3-phosphate + H+ in the cytosol. Glycerol kinase (reversible), encoded by k141_57_76.
- H2O + Nicotinamide adenine dinucleotide <-> AMP + NMN + 2 H+ in the cytosol. NAD diphosphatase, peroxisomal, encoded by k141_42_160.